One subsystem of Th2_Cell_SpecificModel (HelikarLab/COMO), a genome-scale metabolic model of Homo sapiens: 6 reactions and 5 genes.

1. Alanine Racemase, EC 5.1.1.1
   L-Alanine ⇌ D-Alanine  (cytoplasm)
   Genes: PLPBP

2. Aspartate N-Acetyltransferase, Mitochondrial, EC 2.3.1.17
   Acetyl Coenzyme A + L-Aspartate → N-Acetyl-L-Aspartate + CoA + H+  (mitochondrion)

3. Aspartate Transaminase, EC 2.6.1.1
   2-Oxoglutarate + L-Aspartate ⇌ L-Glutamate + Oxaloacetate  (mitochondrion)
   Genes: GOT2

4. Asparagine Synthase (Glutamine-Hydrolysing), EC 6.3.5.4
   L-Aspartate + ATP + L-Glutamine + H2O → AMP + L-Asparagine + L-Glutamate + H+ + Diphosphate  (cytoplasm)
   Genes: ASNS

5. L-Asparagine Amidohydrolase / Cyanoamino Acid Metabolism / Nitrogen Metabolism Ec:3.5.1.1 Ec:3.5.1.38
   L-Asparagine + H2O → L-Aspartate + Ammonium  (cytoplasm)
   Genes: ASPG

6. Aspartate Transaminase, EC 2.6.1.1
   2-Oxoglutarate + L-Aspartate ⇌ L-Glutamate + Oxaloacetate  (cytoplasm)
   Genes: GOT1

Subsystem: Alanine and aspartate metabolism